One subsystem of ecoli_but (nlarusstone/cf_fba), a genome-scale metabolic model of Escherichia coli str. K-12 substr. MG1655: 248 reactions and 26 genes (part 1 of 2).
The model file names no subsystems; reactions are grouped by the subsystem or pathway that their identifiers have in BiGG, VMH, KEGG or MetaCyc, so a group may be only a fragment of its pathway.

1. acyl-(acyl carrier protein):phosphate acyltransferase (C12:0)
   Dodecanoyl-ACP (n-C12:0ACP) + H+ + Phosphate -> acyl carrier protein + Dodecanoly-phosphate (n-C12:0)  (cytoplasm)
   Genes: acpP [b1094] and plsX [b1090]

2. acyl-phosphate:glycerol-3-phosphate acyltransferase (C12:0)
   Dodecanoly-phosphate (n-C12:0) + Glycerol 3-phosphate -> 1-dodecanoyl-sn-glycerol 3-phosphate + H+ + Phosphate  (cytoplasm)
   Genes: plsY [b3059]

3. 1-tetradecanoyl-sn-glycerol 3-phosphate O-acyltransferase (n-C12:0), EC 2.3.1.51
   1-dodecanoyl-sn-glycerol 3-phosphate + Dodecanoyl-ACP (n-C12:0ACP) -> acyl carrier protein + 1,2-didodecanoyl-sn-glycerol 3-phosphate  (cytoplasm)
   Genes: plsC [b3018]

4. CDP-diacylglycerol synthetase (n-C12:0), EC 2.7.7.41
   CTP + H+ + 1,2-didodecanoyl-sn-glycerol 3-phosphate -> CDP-1,2-didodecanoylglycerol + Diphosphate  (cytoplasm)
   Genes: cdsA [b0175]

5. CDP-Diacylglycerol pyrophostatase (n-C12:0), EC 3.6.1.26
   CDP-1,2-didodecanoylglycerol + H2O -> CMP + 2 H+ + 1,2-didodecanoyl-sn-glycerol 3-phosphate  (cytoplasm)
   Genes: cdh [b3918]

6. Phosphatidate phosphatase (n-C12:0)
   H2O + 1,2-didodecanoyl-sn-glycerol 3-phosphate -> 1,2-Diacyl-sn-glycerol (didodecanoyl, n-C12:0) + Phosphate  (cytoplasm)
   Genes: pgpB [b1278]

7. diacylglycerol kinase (n-C12:0)
   1,2-Diacyl-sn-glycerol (didodecanoyl, n-C12:0) + ATP -> ADP + H+ + 1,2-didodecanoyl-sn-glycerol 3-phosphate  (cytoplasm)
   Genes: dgkA [b4042]

8. Phosphatidylglycerol synthase (n-C12:0), EC 2.7.8.5
   CDP-1,2-didodecanoylglycerol + Glycerol 3-phosphate -> CMP + H+ + Phosphatidylglycerophosphate (didodecanoyl, n-C12:0)  (cytoplasm)
   Genes: pgsA [b1912]

9. phosphatidylglycerol phosphate phosphatase (n-C14:0), EC 3.1.3.27
   H2O + Phosphatidylglycerophosphate (didodecanoyl, n-C12:0) -> Phosphatidylglycerol (didodecanoyl, n-C12:0) + Phosphate  (cytoplasm)
   Genes: pgpB [b1278] or pgpA [b0418]

10. Lysophospholipase L2 (acyltransferase, 2-acyl-glycerophosphoethanolamine, n-C12:0)
   2-Acyl-sn-glycero-3-phosphoethanolamine (n-C12:0) + Phosphatidylglycerol (didodecanoyl, n-C12:0) -> acyl phosphatidylglycerol (n-C12:0) + sn-Glycero-3-phosphoethanolamine  (cytoplasm)
   Genes: pldB [b3825]

11. Glycerophosphodiester phosphodiesterase (Glycerophosphoethanolamine), EC 3.1.4.2, 3.1.4.46
   sn-Glycero-3-phosphoethanolamine + H2O -> Ethanolamine + Glycerol 3-phosphate + H+  (cytoplasm)
   Genes: ugpQ [b3449]

12. acyl-phosphate:glycerol-3-phosphate acyltransferase (C14:0)
   Glycerol 3-phosphate + Tetradecanoyl-phosphate (n-C14:0) -> 1-tetradecanoyl-sn-glycerol 3-phosphate + H+ + Phosphate  (cytoplasm)
   Genes: plsY [b3059]

13. 1-tetradecanoyl-sn-glycerol 3-phosphate O-acyltransferase (n-C14:0), EC 2.3.1.51
   1-tetradecanoyl-sn-glycerol 3-phosphate + Myristoyl-ACP (n-C14:0ACP) -> acyl carrier protein + 1,2-ditetradecanoyl-sn-glycerol 3-phosphate  (cytoplasm)
   Genes: plsC [b3018]

14. CDP-diacylglycerol synthetase (n-C14:0), EC 2.7.7.41
   CTP + H+ + 1,2-ditetradecanoyl-sn-glycerol 3-phosphate -> CDP-1,2-ditetradecanoylglycerol + Diphosphate  (cytoplasm)
   Genes: cdsA [b0175]

15. CDP-Diacylglycerol pyrophostatase (n-C14:0), EC 3.6.1.26
   CDP-1,2-ditetradecanoylglycerol + H2O -> CMP + 2 H+ + 1,2-ditetradecanoyl-sn-glycerol 3-phosphate  (cytoplasm)
   Genes: cdh [b3918]

16. Phosphatidate phosphatase (n-C14:0)
   H2O + 1,2-ditetradecanoyl-sn-glycerol 3-phosphate -> 1,2-Diacyl-sn-glycerol (ditetradecanoyl, n-C14:0) + Phosphate  (cytoplasm)
   Genes: pgpB [b1278]

17. diacylglycerol kinase (n-C14:0)
   1,2-Diacyl-sn-glycerol (ditetradecanoyl, n-C14:0) + ATP -> ADP + H+ + 1,2-ditetradecanoyl-sn-glycerol 3-phosphate  (cytoplasm)
   Genes: dgkA [b4042]

18. Phosphatidylglycerol synthase (n-C14:0)
   CDP-1,2-ditetradecanoylglycerol + Glycerol 3-phosphate -> CMP + H+ + Phosphatidylglycerophosphate (ditetradecanoyl, n-C14:0)  (cytoplasm)
   Genes: pgsA [b1912]

19. phosphatidylglycerol phosphate phosphatase (n-C14:0)
   H2O + Phosphatidylglycerophosphate (ditetradecanoyl, n-C14:0) -> Phosphatidylglycerol (ditetradecanoyl, n-C14:0) + Phosphate  (cytoplasm)
   Genes: pgpB [b1278] or pgpA [b0418]

20. Lysophospholipase L2 (acyltransferase, 2-acyl-glycerophosphoethanolamine, n-C14:0)
   2-Acyl-sn-glycero-3-phosphoethanolamine (n-C14:0) + Phosphatidylglycerol (ditetradecanoyl, n-C14:0) -> acyl phosphatidylglycerol (n-C14:0) + sn-Glycero-3-phosphoethanolamine  (cytoplasm)
   Genes: pldB [b3825]

21. Lysophospholipase L2 (acyltransferase, 2-acyl-glycerophosphoglycerol, n-C14:0)
   2-Acyl-sn-glycero-3-phosphoglycerol (n-C14:0) + Phosphatidylglycerol (ditetradecanoyl, n-C14:0) -> acyl phosphatidylglycerol (n-C14:0) + Glycerophosphoglycerol  (cytoplasm)
   Genes: pldB [b3825]

22. Glycerophosphodiester phosphodiesterase (Glycerophosphoglycerol), EC 3.1.4.46
   Glycerophosphoglycerol + H2O -> Glycerol 3-phosphate + Glycerol + H+  (cytoplasm)
   Genes: ugpQ [b3449]

23. acyl-phosphate:glycerol-3-phosphate acyltransferase (C14:1)
   Glycerol 3-phosphate + Tetradecanoyl-phosphate (n-C14:1) -> 1-tetradec-7-enoyl-sn-glycerol 3-phosphate + H+ + Phosphate  (cytoplasm)
   Genes: plsY [b3059]

24. 1-tetradec-7-enoyl-sn-glycerol 3-phosphate O-acyltransferase (n-C14:1), EC 2.3.1.51
   1-tetradec-7-enoyl-sn-glycerol 3-phosphate + cis-tetradec-7-enoyl-[acyl-carrier protein] (n-C14:1) -> acyl carrier protein + 1,2-ditetradec-7-enoyl-sn-glycerol 3-phosphate  (cytoplasm)
   Genes: plsC [b3018]

25. CDP-diacylglycerol synthetase (n-C14:1), EC 2.7.7.41
   CTP + H+ + 1,2-ditetradec-7-enoyl-sn-glycerol 3-phosphate -> CDP-1,2-ditetradec-7-enoylglycerol + Diphosphate  (cytoplasm)
   Genes: cdsA [b0175]

26. CDP-Diacylglycerol pyrophostatase (n-C14:1), EC 3.6.1.26
   CDP-1,2-ditetradec-7-enoylglycerol + H2O -> CMP + 2 H+ + 1,2-ditetradec-7-enoyl-sn-glycerol 3-phosphate  (cytoplasm)
   Genes: cdh [b3918]

27. Phosphatidate phosphatase (n-C14:1)
   H2O + 1,2-ditetradec-7-enoyl-sn-glycerol 3-phosphate -> 1,2-Diacyl-sn-glycerol (ditetradec-7-enoyl, n-C14:1) + Phosphate  (cytoplasm)
   Genes: pgpB [b1278]

28. diacylglycerol kinase (n-C14:1)
   1,2-Diacyl-sn-glycerol (ditetradec-7-enoyl, n-C14:1) + ATP -> ADP + H+ + 1,2-ditetradec-7-enoyl-sn-glycerol 3-phosphate  (cytoplasm)
   Genes: dgkA [b4042]

29. Phosphatidylglycerol synthase (n-C14:1)
   CDP-1,2-ditetradec-7-enoylglycerol + Glycerol 3-phosphate -> CMP + H+ + Phosphatidylglycerophosphate (ditetradec-7-enoyl, n-C14:1)  (cytoplasm)
   Genes: pgsA [b1912]

30. phosphatidylglycerol phosphate phosphatase (n-C14:1)
   H2O + Phosphatidylglycerophosphate (ditetradec-7-enoyl, n-C14:1) -> Phosphatidylglycerol (ditetradec-7-enoyl, n-C14:1) + Phosphate  (cytoplasm)
   Genes: pgpB [b1278] or pgpA [b0418]

31. Lysophospholipase L2 (acyltransferase, 2-acyl-glycerophosphoethanolamine, n-C14:1)
   2-Acyl-sn-glycero-3-phosphoethanolamine (n-C14:1) + Phosphatidylglycerol (ditetradec-7-enoyl, n-C14:1) -> acyl phosphatidylglycerol (n-C14:1) + sn-Glycero-3-phosphoethanolamine  (cytoplasm)
   Genes: pldB [b3825]

32. Lysophospholipase L2 (acyltransferase, 2-acyl-glycerophosphoglycerol, n-C14:1)
   2-Acyl-sn-glycero-3-phosphoglycerol (n-C14:1) + Phosphatidylglycerol (ditetradec-7-enoyl, n-C14:1) -> acyl phosphatidylglycerol (n-C14:1) + Glycerophosphoglycerol  (cytoplasm)
   Genes: pldB [b3825]

33. Phosphatidylserine syntase (n-C14:1)
   CDP-1,2-ditetradec-7-enoylglycerol + L-Serine -> CMP + H+ + phosphatidylserine (ditetradec-7-enoyl, n-C14:1)  (cytoplasm)
   Genes: pssA [b2585]

34. Phosphatidylserine decarboxylase (n-C14:1)
   H+ + phosphatidylserine (ditetradec-7-enoyl, n-C14:1) -> CO2 + phosphatidylethanolamine (ditetradec-7-enoyl, n-C14:1)  (cytoplasm)
   Genes: psd [b4160]

35. acyl-phosphate:glycerol-3-phosphate acyltransferase (C16:0)
   Glycerol 3-phosphate + Hexadecanoyl-phosphate (n-C16:0) -> 1-hexadecanoyl-sn-glycerol 3-phosphate + H+ + Phosphate  (cytoplasm)
   Genes: plsY [b3059]

36. 1-hexadecanoyl-sn-glycerol 3-phosphate O-acyltransferase (n-C16:0), EC 2.3.1.51
   1-hexadecanoyl-sn-glycerol 3-phosphate + Palmitoyl-ACP (n-C16:0ACP) -> acyl carrier protein + 1,2-dihexadecanoyl-sn-glycerol 3-phosphate  (cytoplasm)
   Genes: plsC [b3018]

37. CDP-diacylglycerol synthetase (n-C16:0), EC 2.7.7.41
   CTP + H+ + 1,2-dihexadecanoyl-sn-glycerol 3-phosphate -> CDP-1,2-dihexadecanoylglycerol + Diphosphate  (cytoplasm)
   Genes: cdsA [b0175]

38. CDP-Diacylglycerol pyrophostatase (n-C16:0), EC 3.6.1.26
   CDP-1,2-dihexadecanoylglycerol + H2O -> CMP + 2 H+ + 1,2-dihexadecanoyl-sn-glycerol 3-phosphate  (cytoplasm)
   Genes: cdh [b3918]

39. Phosphatidate phosphatase (n-C16:0), EC 3.1.3.4
   H2O + 1,2-dihexadecanoyl-sn-glycerol 3-phosphate -> 1,2-Diacyl-sn-glycerol (dihexadecanoyl, n-C16:0) + Phosphate  (cytoplasm)
   Genes: pgpB [b1278]

40. diacylglycerol kinase (n-C16:0), EC 2.7.1.107
   1,2-Diacyl-sn-glycerol (dihexadecanoyl, n-C16:0) + ATP -> ADP + H+ + 1,2-dihexadecanoyl-sn-glycerol 3-phosphate  (cytoplasm)
   Genes: dgkA [b4042]

41. Phosphatidylglycerol synthase (n-C16:0), EC 2.7.8.5
   CDP-1,2-dihexadecanoylglycerol + Glycerol 3-phosphate -> CMP + H+ + Phosphatidylglycerophosphate (dihexadecanoyl, n-C16:0)  (cytoplasm)
   Genes: pgsA [b1912]

42. phosphatidylglycerol phosphate phosphatase (n-C16:0), EC 3.1.3.27
   H2O + Phosphatidylglycerophosphate (dihexadecanoyl, n-C16:0) -> Phosphatidylglycerol (dihexadecanoyl, n-C16:0) + Phosphate  (cytoplasm)
   Genes: pgpA [b0418] or pgpB [b1278]

43. Lysophospholipase L2 (acyltransferase, 2-acyl-glycerophosphoethanolamine, n-C16:0)
   2-Acyl-sn-glycero-3-phosphoethanolamine (n-C16:0) + Phosphatidylglycerol (dihexadecanoyl, n-C16:0) -> acyl phosphatidylglycerol (n-C16:0) + sn-Glycero-3-phosphoethanolamine  (cytoplasm)
   Genes: pldB [b3825]

44. Lysophospholipase L2 (acyltransferase, 2-acyl-glycerophosphoglycerol, n-C16:0)
   2-Acyl-sn-glycero-3-phosphoglycerol (n-C16:0) + Phosphatidylglycerol (dihexadecanoyl, n-C16:0) -> acyl phosphatidylglycerol (n-C16:0) + Glycerophosphoglycerol  (cytoplasm)
   Genes: pldB [b3825]

45. Phosphatidylserine syntase (n-C16:0), EC 2.7.8.8
   CDP-1,2-dihexadecanoylglycerol + L-Serine -> CMP + H+ + phosphatidylserine (dihexadecanoyl, n-C16:0)  (cytoplasm)
   Genes: pssA [b2585]

46. Phosphatidylserine decarboxylase (n-C16:0), EC 4.1.1.65
   H+ + phosphatidylserine (dihexadecanoyl, n-C16:0) -> CO2 + phosphatidylethanolamine (dihexadecanoyl, n-C16:0)  (cytoplasm)
   Genes: psd [b4160]

47. acyl-phosphate:glycerol-3-phosphate acyltransferase (C16:1)
   Glycerol 3-phosphate + Hexadecanoyl-phosphate (n-C16:1) -> 1-hexadec-9-enoyl-sn-glycerol 3-phosphate + H+ + Phosphate  (cytoplasm)
   Genes: plsY [b3059]

48. 1-hexadec-7-enoyl-sn-glycerol 3-phosphate O-acyltransferase (n-C16:1), EC 2.3.1.51
   1-hexadec-9-enoyl-sn-glycerol 3-phosphate + cis-hexadec-9-enoyl-[acyl-carrier protein] (n-C16:1) -> acyl carrier protein + 1,2-dihexadec-9-enoyl-sn-glycerol 3-phosphate  (cytoplasm)
   Genes: plsC [b3018]

49. CDP-diacylglycerol synthetase (n-C16:1), EC 2.7.7.41
   CTP + H+ + 1,2-dihexadec-9-enoyl-sn-glycerol 3-phosphate -> CDP-1,2-dihexadec-9-enoylglycerol + Diphosphate  (cytoplasm)
   Genes: cdsA [b0175]

50. CDP-Diacylglycerol pyrophostatase (n-C16:1), EC 3.6.1.26
   CDP-1,2-dihexadec-9-enoylglycerol + H2O -> CMP + 2 H+ + 1,2-dihexadec-9-enoyl-sn-glycerol 3-phosphate  (cytoplasm)
   Genes: cdh [b3918]

51. Phosphatidate phosphatase (n-C16:1)
   H2O + 1,2-dihexadec-9-enoyl-sn-glycerol 3-phosphate -> 1,2-Diacyl-sn-glycerol (dihexadec-9-enoyl, n-C16:1) + Phosphate  (cytoplasm)
   Genes: pgpB [b1278]

52. diacylglycerol kinase (n-C16:1)
   1,2-Diacyl-sn-glycerol (dihexadec-9-enoyl, n-C16:1) + ATP -> ADP + H+ + 1,2-dihexadec-9-enoyl-sn-glycerol 3-phosphate  (cytoplasm)
   Genes: dgkA [b4042]

53. Phosphatidylglycerol synthase (n-C16:1), EC 2.7.8.5
   CDP-1,2-dihexadec-9-enoylglycerol + Glycerol 3-phosphate -> CMP + H+ + Phosphatidylglycerophosphate (dihexadec-9-enoyl, n-C16:1)  (cytoplasm)
   Genes: pgsA [b1912]

54. phosphatidylglycerol phosphate phosphatase (n-C16:1), EC 3.1.3.27
   H2O + Phosphatidylglycerophosphate (dihexadec-9-enoyl, n-C16:1) -> Phosphatidylglycerol (dihexadec-9-enoyl, n-C16:1) + Phosphate  (cytoplasm)
   Genes: pgpB [b1278] or pgpA [b0418]

55. cyclopropane fatty acid synthase (Phosphatidylglycerol, n-C16:0), EC 2.1.1.79
   2 S-Adenosyl-L-methionine + Phosphatidylglycerol (dihexadec-9-enoyl, n-C16:1) -> 2 S-Adenosyl-L-homocysteine + cyclopropane phosphatidylglycerol (dihexadec-9,10-cyclo-anoyl, n-C16:0 cyclo) + 2 H+  (cytoplasm)
   Genes: cfa [b1661]

56. Lysophospholipase L2 (acyltransferase, 2-acyl-glycerophosphoethanolamine, n-C16:1)
   2-Acyl-sn-glycero-3-phosphoethanolamine (n-C16:1) + Phosphatidylglycerol (dihexadec-9-enoyl, n-C16:1) -> acyl phosphatidylglycerol (n-C16:1) + sn-Glycero-3-phosphoethanolamine  (cytoplasm)
   Genes: pldB [b3825]

57. Lysophospholipase L2 (acyltransferase, 2-acyl-glycerophosphoglycerol, n-C16:1)
   2-Acyl-sn-glycero-3-phosphoglycerol (n-C16:1) + Phosphatidylglycerol (dihexadec-9-enoyl, n-C16:1) -> acyl phosphatidylglycerol (n-C16:1) + Glycerophosphoglycerol  (cytoplasm)
   Genes: pldB [b3825]

58. Phosphatidylserine syntase (n-C16:1), EC 2.7.8.8
   CDP-1,2-dihexadec-9-enoylglycerol + L-Serine -> CMP + H+ + phosphatidylserine (dihexadec-9-enoyl, n-C16:1)  (cytoplasm)
   Genes: pssA [b2585]

59. Phosphatidylserine decarboxylase (n-C16:1), EC 4.1.1.65
   H+ + phosphatidylserine (dihexadec-9-enoyl, n-C16:1) -> CO2 + phosphatidylethanolamine (dihexadec-9enoyl, n-C16:1)  (cytoplasm)
   Genes: psd [b4160]

60. cyclopropane fatty acid synthase (Phosphatidylethanolamine, n-C16:0), EC 2.1.1.79
   2 S-Adenosyl-L-methionine + phosphatidylethanolamine (dihexadec-9enoyl, n-C16:1) -> 2 S-Adenosyl-L-homocysteine + cyclopropane phosphatidylethanolamine (dihexadec-9,10-cyclo-anoyl, n-C16:0 cyclo) + 2 H+  (cytoplasm)
   Genes: cfa [b1661]

61. acyl-phosphate:glycerol-3-phosphate acyltransferase (C18:0)
   Glycerol 3-phosphate + Octadecanoyl-phosphate (n-C18:0) -> 1-octadecanoyl-sn-glycerol 3-phosphate + H+ + Phosphate  (cytoplasm)
   Genes: plsY [b3059]

62. 1-octadecanoyl-sn-glycerol 3-phosphate O-acyltransferase (n-C18:0), EC 2.3.1.51
   1-octadecanoyl-sn-glycerol 3-phosphate + Octadecanoyl-ACP (n-C18:0ACP) -> acyl carrier protein + 1,2-dioctadecanoyl-sn-glycerol 3-phosphate  (cytoplasm)
   Genes: plsC [b3018]

63. CDP-diacylglycerol synthetase (n-C18:0), EC 2.7.7.41
   CTP + H+ + 1,2-dioctadecanoyl-sn-glycerol 3-phosphate -> CDP-1,2-dioctadecanoylglycerol + Diphosphate  (cytoplasm)
   Genes: cdsA [b0175]

64. CDP-Diacylglycerol pyrophostatase (n-C18:0), EC 3.6.1.26
   CDP-1,2-dioctadecanoylglycerol + H2O -> CMP + 2 H+ + 1,2-dioctadecanoyl-sn-glycerol 3-phosphate  (cytoplasm)
   Genes: cdh [b3918]

65. Phosphatidate phosphatase (n-C18:0)
   H2O + 1,2-dioctadecanoyl-sn-glycerol 3-phosphate -> 1,2-Diacyl-sn-glycerol (dioctadecanoyl, n-C18:0) + Phosphate  (cytoplasm)
   Genes: pgpB [b1278]

66. diacylglycerol kinase (n-C18:0)
   1,2-Diacyl-sn-glycerol (dioctadecanoyl, n-C18:0) + ATP -> ADP + H+ + 1,2-dioctadecanoyl-sn-glycerol 3-phosphate  (cytoplasm)
   Genes: dgkA [b4042]

67. Phosphatidylglycerol synthase (n-C18:0), EC 2.7.8.5
   CDP-1,2-dioctadecanoylglycerol + Glycerol 3-phosphate -> CMP + H+ + Phosphatidylglycerophosphate (dioctadecanoyl, n-C18:0)  (cytoplasm)
   Genes: pgsA [b1912]

68. phosphatidylglycerol phosphate phosphatase (n-C18:0), EC 3.1.3.27
   H2O + Phosphatidylglycerophosphate (dioctadecanoyl, n-C18:0) -> Phosphatidylglycerol (dioctadecanoyl, n-C18:0) + Phosphate  (cytoplasm)
   Genes: pgpA [b0418] or pgpB [b1278]

69. Lysophospholipase L2 (acyltransferase, 2-acyl-glycerophosphoethanolamine, n-C18:0)
   2-Acyl-sn-glycero-3-phosphoethanolamine (n-C18:0) + Phosphatidylglycerol (dioctadecanoyl, n-C18:0) -> acyl phosphatidylglycerol (n-C18:0) + sn-Glycero-3-phosphoethanolamine  (cytoplasm)
   Genes: pldB [b3825]

70. Lysophospholipase L2 (acyltransferase, 2-acyl-glycerophosphoglycerol, n-C18:0)
   2-Acyl-sn-glycero-3-phosphoglycerol (n-C18:0) + Phosphatidylglycerol (dioctadecanoyl, n-C18:0) -> acyl phosphatidylglycerol (n-C18:0) + Glycerophosphoglycerol  (cytoplasm)
   Genes: pldB [b3825]

71. Phosphatidylserine syntase (n-C18:0), EC 2.7.8.8
   CDP-1,2-dioctadecanoylglycerol + L-Serine -> CMP + H+ + phosphatidylserine (dioctadecanoyl, n-C18:0)  (cytoplasm)
   Genes: pssA [b2585]

72. Phosphatidylserine decarboxylase (n-C18:0), EC 4.1.1.65
   H+ + phosphatidylserine (dioctadecanoyl, n-C18:0) -> CO2 + phosphatidylethanolamine (dioctadecanoyl, n-C18:0)  (cytoplasm)
   Genes: psd [b4160]

73. acyl-phosphate:glycerol-3-phosphate acyltransferase (C18:1)
   Glycerol 3-phosphate + Octadecanoyl-phosphate (n-C18:1) -> 1-octadec-11-enoyl-sn-glycerol 3-phosphate + H+ + Phosphate  (cytoplasm)
   Genes: plsY [b3059]

74. 1-octadec-7-enoyl-sn-glycerol 3-phosphate O-acyltransferase (n-C18:1), EC 2.3.1.51
   1-octadec-11-enoyl-sn-glycerol 3-phosphate + cis-octadec-11-enoyl-[acyl-carrier protein] (n-C18:1) -> acyl carrier protein + 1,2-dioctadec-11-enoyl-sn-glycerol 3-phosphate  (cytoplasm)
   Genes: plsC [b3018]

75. CDP-diacylglycerol synthetase (n-C18:1), EC 2.7.7.41
   CTP + H+ + 1,2-dioctadec-11-enoyl-sn-glycerol 3-phosphate -> CDP-1,2-dioctadec-11-enoylglycerol + Diphosphate  (cytoplasm)
   Genes: cdsA [b0175]

76. CDP-Diacylglycerol pyrophostatase (n-C18:1), EC 3.6.1.26
   CDP-1,2-dioctadec-11-enoylglycerol + H2O -> CMP + 2 H+ + 1,2-dioctadec-11-enoyl-sn-glycerol 3-phosphate  (cytoplasm)
   Genes: cdh [b3918]

77. Phosphatidate phosphatase (n-C18:1)
   H2O + 1,2-dioctadec-11-enoyl-sn-glycerol 3-phosphate -> 1,2-Diacyl-sn-glycerol (dioctadec-11-enoyl, n-C18:1) + Phosphate  (cytoplasm)
   Genes: pgpB [b1278]

78. diacylglycerol kinase (n-C18:1)
   1,2-Diacyl-sn-glycerol (dioctadec-11-enoyl, n-C18:1) + ATP -> ADP + H+ + 1,2-dioctadec-11-enoyl-sn-glycerol 3-phosphate  (cytoplasm)
   Genes: dgkA [b4042]

79. Phosphatidylglycerol synthase (n-C18:1), EC 2.7.8.5
   CDP-1,2-dioctadec-11-enoylglycerol + Glycerol 3-phosphate -> CMP + H+ + Phosphatidylglycerophosphate (dioctadec-11-enoyl, n-C18:1)  (cytoplasm)
   Genes: pgsA [b1912]

80. phosphatidylglycerol phosphate phosphatase (n-C18:1), EC 3.1.3.27
   H2O + Phosphatidylglycerophosphate (dioctadec-11-enoyl, n-C18:1) -> Phosphatidylglycerol (dioctadec-11-enoyl, n-C18:1) + Phosphate  (cytoplasm)
   Genes: pgpB [b1278] or pgpA [b0418]

81. cyclopropane fatty acid synthase (Phosphatidylglycerol, n-C18:0), EC 2.1.1.79
   2 S-Adenosyl-L-methionine + Phosphatidylglycerol (dioctadec-11-enoyl, n-C18:1) -> 2 S-Adenosyl-L-homocysteine + cyclopropane phosphatidylglycerol (dioctadec-11,12-cyclo-anoyl, n-C18:0 cyclo) + 2 H+  (cytoplasm)
   Genes: cfa [b1661]

82. Lysophospholipase L2 (acyltransferase, 2-acyl-glycerophosphoethanolamine, n-C18:1)
   2-Acyl-sn-glycero-3-phosphoethanolamine (n-C18:1) + Phosphatidylglycerol (dioctadec-11-enoyl, n-C18:1) -> acyl phosphatidylglycerol (n-C18:1) + sn-Glycero-3-phosphoethanolamine  (cytoplasm)
   Genes: pldB [b3825]

83. Lysophospholipase L2 (acyltransferase, 2-acyl-glycerophosphoglycerol, n-C18:1)
   2-Acyl-sn-glycero-3-phosphoglycerol (n-C18:1) + Phosphatidylglycerol (dioctadec-11-enoyl, n-C18:1) -> acyl phosphatidylglycerol (n-C18:1) + Glycerophosphoglycerol  (cytoplasm)
   Genes: pldB [b3825]

84. Phosphatidylserine syntase (n-C18:1), EC 2.7.8.8
   CDP-1,2-dioctadec-11-enoylglycerol + L-Serine -> CMP + H+ + phosphatidylserine (dioctadec-11-enoyl, n-C18:1)  (cytoplasm)
   Genes: pssA [b2585]

85. Phosphatidylserine decarboxylase (n-C18:1), EC 4.1.1.65
   H+ + phosphatidylserine (dioctadec-11-enoyl, n-C18:1) -> CO2 + phosphatidylethanolamine (dioctadec-11-enoyl, n-C18:1)  (cytoplasm)
   Genes: psd [b4160]

86. cyclopropane fatty acid synthase (Phosphatidylethanolamine, n-C18:0), EC 2.1.1.79
   2 S-Adenosyl-L-methionine + phosphatidylethanolamine (dioctadec-11-enoyl, n-C18:1) -> 2 S-Adenosyl-L-homocysteine + cyclopropane phosphatidylethanolamine (dioctadec-11,12-cyclo-anoyl, n-C18:0 cyclo) + 2 H+  (cytoplasm)
   Genes: cfa [b1661]

87. glycerol-3-phosphate acyltransferase (C12:0), EC 2.3.1.15
   Dodecanoyl-ACP (n-C12:0ACP) + Glycerol 3-phosphate -> 1-dodecanoyl-sn-glycerol 3-phosphate + acyl carrier protein  (cytoplasm)
   Genes: acpP [b1094] and plsB [b4041]

88. glycerol-3-phosphate acyltransferase (C14:0), EC 2.3.1.15
   Glycerol 3-phosphate + Myristoyl-ACP (n-C14:0ACP) -> 1-tetradecanoyl-sn-glycerol 3-phosphate + acyl carrier protein  (cytoplasm)
   Genes: acpP [b1094] and plsB [b4041]

89. glycerol-3-phosphate acyltransferase (C14:1), EC 2.3.1.15
   Glycerol 3-phosphate + cis-tetradec-7-enoyl-[acyl-carrier protein] (n-C14:1) -> 1-tetradec-7-enoyl-sn-glycerol 3-phosphate + acyl carrier protein  (cytoplasm)
   Genes: acpP [b1094] and plsB [b4041]

90. glycerol-3-phosphate acyltransferase (C16:0), EC 2.3.1.15
   Glycerol 3-phosphate + Palmitoyl-ACP (n-C16:0ACP) -> 1-hexadecanoyl-sn-glycerol 3-phosphate + acyl carrier protein  (cytoplasm)
   Genes: acpP [b1094] and plsB [b4041]

91. glycerol-3-phosphate acyltransferase (C16:1), EC 2.3.1.15
   Glycerol 3-phosphate + cis-hexadec-9-enoyl-[acyl-carrier protein] (n-C16:1) -> 1-hexadec-9-enoyl-sn-glycerol 3-phosphate + acyl carrier protein  (cytoplasm)
   Genes: acpP [b1094] and plsB [b4041]

92. glycerol-3-phosphate acyltransferase (C18:0), EC 2.3.1.15
   Glycerol 3-phosphate + Octadecanoyl-ACP (n-C18:0ACP) -> 1-octadecanoyl-sn-glycerol 3-phosphate + acyl carrier protein  (cytoplasm)
   Genes: acpP [b1094] and plsB [b4041]

93. glycerol-3-phosphate acyltransferase (C18:1), EC 2.3.1.15
   Glycerol 3-phosphate + cis-octadec-11-enoyl-[acyl-carrier protein] (n-C18:1) -> 1-octadec-11-enoyl-sn-glycerol 3-phosphate + acyl carrier protein  (cytoplasm)
   Genes: acpP [b1094] and plsB [b4041]

94. Phosphatidylserine syntase (n-C14:0)
   CDP-1,2-ditetradecanoylglycerol + L-Serine -> CMP + H+ + phosphatidylserine (ditetradecanoyl, n-C14:0)  (cytoplasm)
   Genes: pssA [b2585]

95. Phosphatidylserine decarboxylase (n-C14:0)
   H+ + phosphatidylserine (ditetradecanoyl, n-C14:0) -> CO2 + phosphatidylethanolamine (ditetradecanoyl, n-C14:0)  (cytoplasm)
   Genes: psd [b4160]

96. Lysophospholipase L2 (acyltransferase, 2-acyl-glycerophosphoglycerol, n-C12:0)
   2-Acyl-sn-glycero-3-phosphoglycerol (n-C12:0) + Phosphatidylglycerol (didodecanoyl, n-C12:0) -> acyl phosphatidylglycerol (n-C12:0) + Glycerophosphoglycerol  (cytoplasm)
   Genes: pldB [b3825]

97. Phosphatidylserine syntase (n-C12:0), EC 2.7.8.8
   CDP-1,2-didodecanoylglycerol + L-Serine -> CMP + H+ + phosphatidylserine (didodecanoyl, n-C12:0)  (cytoplasm)
   Genes: pssA [b2585]

98. Phosphatidylserine decarboxylase (n-C12:0), EC 4.1.1.65
   H+ + phosphatidylserine (didodecanoyl, n-C12:0) -> CO2 + phosphatidylethanolamine (didodecanoyl, n-C12:0)  (cytoplasm)
   Genes: psd [b4160]

99. acylphosphatase (C12:0)
   Dodecanoly-phosphate (n-C12:0) + H2O -> Dodecanoate (n-C12:0) + 2 H+ + Phosphate  (cytoplasm)
   Genes: yccX [b0968]

100. 2-acyl-glycerophospho-ethanolamine acyltransferase (n-C12:0)
   2-Acyl-sn-glycero-3-phosphoethanolamine (n-C12:0) + ATP + Dodecanoate (n-C12:0) -> AMP + phosphatidylethanolamine (didodecanoyl, n-C12:0) + Diphosphate  (cytoplasm)
   Genes: aas [b2836]

101. 2-acyl-glycerophospho-glycerol acyltransferase (n-C12:0)
   2-Acyl-sn-glycero-3-phosphoglycerol (n-C12:0) + ATP + Dodecanoate (n-C12:0) -> AMP + Phosphatidylglycerol (didodecanoyl, n-C12:0) + Diphosphate  (cytoplasm)
   Genes: aas [b2836]

102. acyl-(acyl carrier protein):phosphate acyltransferase (C14:0)
   H+ + Myristoyl-ACP (n-C14:0ACP) + Phosphate -> acyl carrier protein + Tetradecanoyl-phosphate (n-C14:0)  (cytoplasm)
   Genes: acpP [b1094] and plsX [b1090]

103. acylphosphatase (C14:0)
   H2O + Tetradecanoyl-phosphate (n-C14:0) -> 2 H+ + Phosphate + tetradecanoate (n-C14:0)  (cytoplasm)
   Genes: yccX [b0968]

104. 2-acyl-glycerophospho-ethanolamine acyltransferase (n-C14:0)
   2-Acyl-sn-glycero-3-phosphoethanolamine (n-C14:0) + ATP + tetradecanoate (n-C14:0) -> AMP + phosphatidylethanolamine (ditetradecanoyl, n-C14:0) + Diphosphate  (cytoplasm)
   Genes: aas [b2836]

105. 2-acyl-glycerophospho-glycerol acyltransferase (n-C14:0)
   2-Acyl-sn-glycero-3-phosphoglycerol (n-C14:0) + ATP + tetradecanoate (n-C14:0) -> AMP + Phosphatidylglycerol (ditetradecanoyl, n-C14:0) + Diphosphate  (cytoplasm)
   Genes: aas [b2836]

106. acyl-(acyl carrier protein):phosphate acyltransferase (C14:1)
   H+ + Phosphate + cis-tetradec-7-enoyl-[acyl-carrier protein] (n-C14:1) -> acyl carrier protein + Tetradecanoyl-phosphate (n-C14:1)  (cytoplasm)
   Genes: acpP [b1094] and plsX [b1090]

107. acylphosphatase (C14:1)
   H2O + Tetradecanoyl-phosphate (n-C14:1) -> 2 H+ + Phosphate + tetradecenoate (n-C14:1)  (cytoplasm)
   Genes: yccX [b0968]

108. 2-acyl-glycerophospho-ethanolamine acyltransferase (n-C14:1)
   2-Acyl-sn-glycero-3-phosphoethanolamine (n-C14:1) + ATP + tetradecenoate (n-C14:1) -> AMP + phosphatidylethanolamine (ditetradec-7-enoyl, n-C14:1) + Diphosphate  (cytoplasm)
   Genes: aas [b2836]

109. 2-acyl-glycerophospho-glycerol acyltransferase (n-C14:1)
   2-Acyl-sn-glycero-3-phosphoglycerol (n-C14:1) + ATP + tetradecenoate (n-C14:1) -> AMP + Phosphatidylglycerol (ditetradec-7-enoyl, n-C14:1) + Diphosphate  (cytoplasm)
   Genes: aas [b2836]

110. acyl-(acyl carrier protein):phosphate acyltransferase (C16:0)
   H+ + Palmitoyl-ACP (n-C16:0ACP) + Phosphate -> acyl carrier protein + Hexadecanoyl-phosphate (n-C16:0)  (cytoplasm)
   Genes: acpP [b1094] and plsX [b1090]

111. acylphosphatase (C16:0)
   H2O + Hexadecanoyl-phosphate (n-C16:0) -> 2 H+ + Hexadecanoate (n-C16:0) + Phosphate  (cytoplasm)
   Genes: yccX [b0968]

112. 2-acyl-glycerophospho-ethanolamine acyltransferase (n-C16:0), EC 2.3.1.40
   2-Acyl-sn-glycero-3-phosphoethanolamine (n-C16:0) + ATP + Hexadecanoate (n-C16:0) -> AMP + phosphatidylethanolamine (dihexadecanoyl, n-C16:0) + Diphosphate  (cytoplasm)
   Genes: aas [b2836]

113. 2-acyl-glycerophospho-glycerol acyltransferase (n-C16:0)
   2-Acyl-sn-glycero-3-phosphoglycerol (n-C16:0) + ATP + Hexadecanoate (n-C16:0) -> AMP + Phosphatidylglycerol (dihexadecanoyl, n-C16:0) + Diphosphate  (cytoplasm)
   Genes: aas [b2836]

114. acyl-(acyl carrier protein):phosphate acyltransferase (C16:1)
   H+ + cis-hexadec-9-enoyl-[acyl-carrier protein] (n-C16:1) + Phosphate -> acyl carrier protein + Hexadecanoyl-phosphate (n-C16:1)  (cytoplasm)
   Genes: acpP [b1094] and plsX [b1090]

115. acylphosphatase (C16:1)
   H2O + Hexadecanoyl-phosphate (n-C16:1) -> 2 H+ + Hexadecenoate (n-C16:1) + Phosphate  (cytoplasm)
   Genes: yccX [b0968]

116. 2-acyl-glycerophospho-ethanolamine acyltransferase (n-C16:1)
   2-Acyl-sn-glycero-3-phosphoethanolamine (n-C16:1) + ATP + Hexadecenoate (n-C16:1) -> AMP + phosphatidylethanolamine (dihexadec-9enoyl, n-C16:1) + Diphosphate  (cytoplasm)
   Genes: aas [b2836]

117. 2-acyl-glycerophospho-glycerol acyltransferase (n-C16:1)
   2-Acyl-sn-glycero-3-phosphoglycerol (n-C16:1) + ATP + Hexadecenoate (n-C16:1) -> AMP + Phosphatidylglycerol (dihexadec-9-enoyl, n-C16:1) + Diphosphate  (cytoplasm)
   Genes: aas [b2836]

118. acyl-(acyl carrier protein):phosphate acyltransferase (C18:0)
   H+ + Octadecanoyl-ACP (n-C18:0ACP) + Phosphate -> acyl carrier protein + Octadecanoyl-phosphate (n-C18:0)  (cytoplasm)
   Genes: acpP [b1094] and plsX [b1090]

119. acylphosphatase (C18:0)
   H2O + Octadecanoyl-phosphate (n-C18:0) -> 2 H+ + octadecanoate (n-C18:0) + Phosphate  (cytoplasm)
   Genes: yccX [b0968]

120. 2-acyl-glycerophospho-ethanolamine acyltransferase (n-C18:0), EC 2.3.1.40
   2-Acyl-sn-glycero-3-phosphoethanolamine (n-C18:0) + ATP + octadecanoate (n-C18:0) -> AMP + phosphatidylethanolamine (dioctadecanoyl, n-C18:0) + Diphosphate  (cytoplasm)
   Genes: aas [b2836]

121. 2-acyl-glycerophospho-glycerol acyltransferase (n-C18:0)
   2-Acyl-sn-glycero-3-phosphoglycerol (n-C18:0) + ATP + octadecanoate (n-C18:0) -> AMP + Phosphatidylglycerol (dioctadecanoyl, n-C18:0) + Diphosphate  (cytoplasm)
   Genes: aas [b2836]

122. acyl-(acyl carrier protein):phosphate acyltransferase (C18:1)
   H+ + cis-octadec-11-enoyl-[acyl-carrier protein] (n-C18:1) + Phosphate -> acyl carrier protein + Octadecanoyl-phosphate (n-C18:1)  (cytoplasm)
   Genes: acpP [b1094] and plsX [b1090]

123. acylphosphatase (C18:1)
   H2O + Octadecanoyl-phosphate (n-C18:1) -> 2 H+ + octadecenoate (n-C18:1) + Phosphate  (cytoplasm)
   Genes: yccX [b0968]

124. 2-acyl-glycerophospho-ethanolamine acyltransferase (n-C18:1)
   2-Acyl-sn-glycero-3-phosphoethanolamine (n-C18:1) + ATP + octadecenoate (n-C18:1) -> AMP + phosphatidylethanolamine (dioctadec-11-enoyl, n-C18:1) + Diphosphate  (cytoplasm)
   Genes: aas [b2836]

Subsystem: Glycerophospholipid metabolism